One subsystem of The Consensus Genome-Scale Metabolic Model of Yeast (hongzhonglu/digital_cell_course), a genome-scale metabolic model of Saccharomyces cerevisiae S288C: 12 reactions and 3 genes.

1. Methionine aminopeptidase 2 (MAP 2) (MetAP 2) (EC 3.4.11.18) (Peptidase M)
   H2O + Met-Ala <=> L-methionine + L-alanine  (vacuole)
   Genes: MAP2 or MAP1
   Note: added after new annotation (PR #142)

2. Vacuolar aminopeptidase 1 (EC 3.4.11.22) (Aminopeptidase yscI) (Leucine aminopeptidase IV) (LAPIV) (Lysosomal aminopeptidase III) (Polypeptidase) (Vacuolar aminopeptidase I)
   H2O + Ala-Gly <=> L-alanine + L-glycine  (vacuole)
   Genes: APE1
   Note: added after new annotation (PR #142)

3. Vacuolar aminopeptidase 1 (EC 3.4.11.22) (Aminopeptidase yscI) (Leucine aminopeptidase IV) (LAPIV) (Lysosomal aminopeptidase III) (Polypeptidase) (Vacuolar aminopeptidase I)
   H2O + Ala-Leu <=> L-leucine + L-alanine  (vacuole)
   Genes: APE1
   Note: added after new annotation (PR #142)

4. dipeptidase, EC 3.4.13.18
   H2O + Gly-Met => L-methionine + L-glycine  (vacuole)
   MetaNetX MNXR123343
   Note: added after the Biolog update (PR #149); rhea:37323;Gly-Met_N Source

5. dipeptidase, EC 3.4.13.18
   H2O + Ala-Asp => L-aspartate + L-alanine  (vacuole)
   MetaNetX MNXR123344
   Note: added after the Biolog update (PR #149); rhea:37267;Ala-Asp_N Source

6. L-alanyl-gamma-L-glutamate peptidase, EC 3.4.13.18
   H2O + Ala-Glu => L-glutamate + L-alanine  (vacuole)
   MetaNetX MNXR101011
   Note: added after the Biolog update (PR #149); rhea:29335;Ala-Glu_N Source

7. cytosol nonspecific dipeptidase, EC 3.4.13.18
   H2O + Ala-Gln => L-glutamine + L-alanine  (vacuole)
   MetaNetX MNXR123345
   Note: added after the Biolog update (PR #149); rhea:37275;Ala-Gln_N Source

8. Cytosol non-specific dipeptidase, EC 3.4.13.18
   H2O + Ala-His => L-histidine + L-alanine  (vacuole)
   MetaNetX MNXR123347
   Note: added after the Biolog update (PR #149); rhea:37283;Ala-His_N Source

9. Cytosol non-specific dipeptidase, EC 3.4.13.18
   H2O + Ala-Thr => L-alanine + L-threonine  (vacuole)
   MetaNetX MNXR123349
   Note: added after the Biolog update (PR #149); rhea:37299;Ala-Thr_N Source

10. Cytosol non-specific dipeptidase, EC 3.4.13.18
   H2O + Gly-Asn => L-asparagine + L-glycine  (vacuole)
   MetaNetX MNXR123350
   Note: added after the Biolog update (PR #149); rhea:37307;Gly-Asn_N Source

11. Cytosol non-specific dipeptidase, EC 3.4.13.18
   H2O + Gly-Gln => L-glutamine + L-glycine  (vacuole)
   MetaNetX MNXR123351
   Note: added after the Biolog update (PR #149); rhea:37315;Gly-Gln_N Source

12. cytosol nonspecific dipeptidase, EC 3.4.13.18
   H2O + Gly-Glu => L-glutamate + L-glycine  (vacuole)
   MetaNetX MNXR123352
   Note: added after the Biolog update (PR #149); rhea:36463;Gly-Glu_N Source

Genes: MAP2, MAP1, APE1

Subsystem: Dipeptidases